Pathway: Viral life cycle - HIV-1 - Pseudomonas aeruginosa PAO581
KEGG pathway paeo03250
Organism: Pseudomonas aeruginosa PAO581 (Prokaryotes > Bacteria > other Gammaproteobacteria > Pseudomonas)
Derived from the reference map by orthology, which does not show that the pathway is active here.
Class: Genetic Information Processing > Information processing in viruses

Genes:
  ppiA (M801_3204): peptidyl-prolyl cis-trans isomerase A [K03767; EC 5.2.1.8]
